One subsystem of Path2Models BMID000000140548, a genome-scale metabolic model of Staphylococcus pseudintermedius (strain HKU10-03): 4 reactions and 7 genes.
The model assigns no subsystems; reactions are grouped by the KEGG pathway of their KEGG reaction, so a group may be only a fragment of its pathway. Arrows are two-way because the pipeline did not curate directions.

reaction | equation | compartment | EC | gene rule | PMID
5,10-Methylenetetrahydrofolate:glycine hydroxymethyltransferase | (6R)-5,10-methylenetetrahydrofolate + H2O + glycine <-> L-serine + (6S)-5,6,7,8-tetrahydrofolate | intracellular | 2.1.2.1 | SPSINT_1775 or SPSINT_1233 or MetaCyc_GH0P_1843_MONOMER | -
Formamide amidohydrolase | formamide + H2O <-> NH4(+) + formate | intracellular | 3.5.1.49 | SPSINT_0638 or MetaCyc_GH0P_660_MONOMER | -
L-Asparagine amidohydrolase | NH4(+) + L-aspartate(1-) <-> L-asparagine zwitterion + H2O | intracellular | 3.5.1.1, 3.5.1.38, 3.5.5.4 | SPSINT_1179 or MetaCyc_GH0P_1204_MONOMER | -
L-aspartate:ammonia ligase (AMP-forming) | H(+) + diphosphate(3-) + AMP + L-asparagine zwitterion <-> NH4(+) + ATP + L-aspartate(1-) | intracellular | 6.3.1.1, 6.3.5.4 | SPSINT_1179 | -

Subsystem: Cyanoamino acid metabolism